Path2Models BMID000000141376: Biosynthesis of vancomycin group antibiotics
Organism: Phenylobacterium zucineum (strain HLK1)
1 reaction and 3 genes.
The model assigns no subsystems; reactions are grouped by the KEGG pathway of their KEGG reaction, so a group may be only a fragment of its pathway. Arrows are two-way because the pipeline did not curate directions.

reaction | equation | compartment | EC | gene rule | PMID
MNXR5009_i: dTDPglucose 4,6-hydro-lyase | H2O + dTDP-4-dehydro-6-deoxy-alpha-D-glucose <=> dTDP-alpha-D-glucose | intracellular | 4.2.1.46 | PHZ_c2083 or PHZ_c2486 or PHZ_c3303 | -